One subsystem of Path2Models BMID000000142162, a genome-scale metabolic model of Natronomonas moolapensis (strain DSM 18674 / JCM 14361 / 8.8.11): 6 reactions and 7 genes.
The model assigns no subsystems; reactions are grouped by the KEGG pathway of their KEGG reaction, so a group may be only a fragment of its pathway. Arrows are two-way because the pipeline did not curate directions.

reaction | equation | compartment | EC | gene rule | PMID
L-Glutamate:ammonia ligase (ADP-forming) | H(+) + L-glutamine zwitterion + ADP + phosphate ⇌ NH4(+) + ATP + L-glutamate | intracellular | 6.3.1.2 | glnA [Nmlp_3817] | -
L-Glutamate:NADP+ oxidoreductase (transaminating) | H(+) + 2-oxoglutarate + L-glutamine zwitterion + NADPH ⇌ NADP(+) + 2 L-glutamate | intracellular | 1.4.1.13 | gltB [Nmlp_2987] or NMLP_RS04530 [Nmlp_1951] or NMLP_RS08715 [Nmlp_2833] or NMLP_RS11940 [Nmlp_3512] or NMLP_RS03170 [Nmlp_1650] | -
L-glutamate:NAD+ oxidoreductase (transaminating) | H(+) + NADH(2-) + 2-oxoglutarate + L-glutamine zwitterion ⇌ NAD(+) + 2 L-glutamate | intracellular | 1.4.1.14 | gltB [Nmlp_2987] or NMLP_RS04530 [Nmlp_1951] or NMLP_RS08715 [Nmlp_2833] or NMLP_RS11940 [Nmlp_3512] or NMLP_RS03170 [Nmlp_1650] | -
L-glutamate:NAD+ oxidoreductase (deaminating) | H2O + NAD(+) + L-glutamate ⇌ H(+) + NADH(2-) + NH4(+) + 2-oxoglutarate | intracellular | 1.4.1.2, 1.4.1.3, 1.4.1.4 | NMLP_RS08715 [Nmlp_2833] or NMLP_RS04530 [Nmlp_1951] or gltB [Nmlp_2987] or NMLP_RS11940 [Nmlp_3512] | -
L-Glutamate:NADP+ oxidoreductase (deaminating) | H2O + NADP(+) + L-glutamate ⇌ H(+) + NH4(+) + 2-oxoglutarate + NADPH | intracellular | 1.4.1.13, 1.4.1.2, 1.4.1.3, 1.4.1.4 | NMLP_RS08715 [Nmlp_2833] or NMLP_RS04530 [Nmlp_1951] or gltB [Nmlp_2987] or NMLP_RS11940 [Nmlp_3512] | -
carbonate hydro-lyase (carbon-dioxide-forming) | H(+) + bicarbonate ⇌ CO(2) + H2O | intracellular | 1.6.5.4, 4.2.1.1 | NMLP_RS02350 [Nmlp_1476] | -

Genes: gltB, NMLP_RS04530, NMLP_RS08715, NMLP_RS11940, NMLP_RS03170, glnA, NMLP_RS02350

Subsystem: Nitrogen metabolism